1048264.3 (emmamglass/PATHGENN): D-Alanine metabolism
Organism: Streptococcus pyogenes HKU QMH11M0907901
3 reactions and 5 genes.
The model file names no subsystems; reactions are grouped by the subsystem or pathway that their identifiers have in BiGG, VMH, KEGG or MetaCyc, so a group may be only a fragment of its pathway.
The model names genes by KEGG entries, such as spj:MGAS2096_Spy1559. These are probably homologs, not this organism's own genes.

- L-Alanine <-> D-Alanine in the cytosol. ALAR (EC 5.1.1.1), encoded by spj:MGAS2096_Spy1559.
- D-Alanine + (Ribitol phosphate)n + ATP <-> O-D-Alanyl-poly(ribitol phosphate) + PPi + AMP + H+ in the cytosol. D-Alanine:poly(ribitol phosphate) ligase (AMP-forming) (EC 6.1.1.13), encoded by caj:CIG1485E_0399 or spy:SPy_1310 or spy:SPy_1312.
- ATP + 2 D-Alanine -> ADP + Phosphate + H+ + Ala-Ala in the cytosol. ALAALAr (EC 6.3.2.4), encoded by spy:SPy_1421.